Glyoxylate Metabolism in an organism or community that the file does not name
Subsystem of P2_D12 (Mvgnu/glyclact), a genome-scale metabolic model of an organism or community that the file does not name. It holds 5 reactions and 5 genes.
The model file names no subsystems; reactions are grouped by the subsystem or pathway that their identifiers have in BiGG, VMH, KEGG or MetaCyc, so a group may be only a fragment of its pathway.

- Dehydroglycine + H2O + H+ -> Glyoxylate + Ammonium in the cytosol. Dehydroglycine Hydratase, spontaneous (no gene).
- Glyoxylate + H+ + NADH -> Glycolate + NAD+ in the cytosol. Glycolate dehydrogenase (NAD) (EC 1.1.1.26, 1.1.1.29, 1.1.1.79), encoded by JOLBCOOK_00066 or JOLBCOOK_00499 or JOLBCOOK_00518 or JOLBCOOK_02434. Rhea 18229, 18230; KEGG R00717; MetaNetX MNXR100331.
- Glyoxylate + H+ + NADPH -> Glycolate + NADP+ in the cytosol. Glycolate dehydrogenase (NADP) (EC 1.1.1.79), encoded by JOLBCOOK_00066 or JOLBCOOK_00499 or JOLBCOOK_02434. Rhea 10992, 10993; KEGG R00465; MetaNetX MNXR100332.
- ATP + (R)-Glycerate -> 3-Phospho-D-glycerate + ADP + H+ in the cytosol. Glycerate kinase (EC 2.7.1.31), encoded by JOLBCOOK_03006. Rhea 23516, 23517; KEGG R01514; MetaNetX MNXR100328.
- ATP + CoA + Oxalate <-> AMP + Oxalyl-CoA + Diphosphate in the cytosol. OXACOAL (EC 6.2.1.8), no gene assigned. Rhea 18293, 18294; KEGG R01558; MetaNetX MNXR102232.